A KEGG organism pathway
Organism: Telmatherina bonti
Projected from a reference pathway through KEGG orthologs, so not all of it need apply to this organism.
Only part of this genome's gene assignments is listed here.

Reactions:
- L-Glutamate => L-Glutamyl-tRNA(Glu). tRNA(Glu) + L-Glutamate + ATP <=> L-Glutamyl-tRNA(Glu) + Diphosphate + AMP (R05578, EC 6.1.1.17). Catalysed by glutamyl-tRNA synthetase: ears2 (306774596).
- Malonyl-[acp] methyl ester => 3-Ketoglutaryl-[acp] methyl ester. Malonyl-[acp] methyl ester + Malonyl-[acyl-carrier protein] <=> 3-Ketoglutaryl-[acp] methyl ester + CO2 + Acyl-carrier protein (R10115, EC 2.3.1.179). Catalysed by 3-oxoacyl-[acyl-carrier-protein] synthase II: oxsm (306769615).
- Glutaryl-[acp] methyl ester => 3-Ketopimeloyl-[acp] methyl ester. Glutaryl-[acp] methyl ester + Malonyl-[acyl-carrier protein] <=> 3-Ketopimeloyl-[acp] methyl ester + CO2 + Acyl-carrier protein (R10119, EC 2.3.1.179). Catalysed by 3-oxoacyl-[acyl-carrier-protein] synthase II: oxsm.
- Deamino-NAD+ => NAD+. ATP + Deamino-NAD+ + L-Glutamine + H2O <=> AMP + Diphosphate + NAD+ + L-Glutamate (R00257, EC 6.3.5.1). Catalysed by NAD+ synthase (glutamine-hydrolysing): nadsyn1 (306758079).
- UDP-glucose => UDP-glucuronate. UDP-glucose + H2O + 2 NAD+ <=> UDP-glucuronate + 2 NADH + 2 H+ (R00286, EC 1.1.1.22). Catalysed by UDPglucose 6-dehydrogenase: ugdh (306754323).
- D-Glucuronate => L-Gulonate. L-Gulonate + NADP+ <=> D-Glucuronate + NADPH + H+ (R01481, EC 1.1.1.2). Catalysed by alcohol dehydrogenase (NADP+): akr1a1b (306759382), akr1a1a (306764655).
- L-Gulonate => L-Gulono-1,4-lactone. L-Gulono-1,4-lactone + H2O <=> L-Gulonate (R02933, EC 3.1.1.17). Catalysed by gluconolactonase: rgn (306774034).
- (R)-4'-Phosphopantothenoyl-L-cysteine => Pantetheine 4'-phosphate. (R)-4'-Phosphopantothenoyl-L-cysteine <=> Pantetheine 4'-phosphate + CO2 (R03269, EC 4.1.1.36). Catalysed by phosphopantothenoylcysteine decarboxylase: ppcdc (306762391).
- L-Glutamine => Carbamoyl phosphate. 2 ATP + L-Glutamine + HCO3- + H2O <=> 2 ADP + Orthophosphate + L-Glutamate + Carbamoyl phosphate (R00575, EC 6.3.5.5). Catalysed by carbamoyl-phosphate synthase / aspartate carbamoyltransferase / dihydroorotase: cad (306767326).
- Carbamoyl phosphate => N-Carbamoyl-L-aspartate. Carbamoyl phosphate + L-Aspartate <=> Orthophosphate + N-Carbamoyl-L-aspartate (R01397, EC 2.1.3.2). Catalysed by carbamoyl-phosphate synthase / aspartate carbamoyltransferase / dihydroorotase: cad.
- N-Carbamoyl-L-aspartate => (S)-Dihydroorotate. (S)-Dihydroorotate + H2O <=> N-Carbamoyl-L-aspartate (R01993, EC 3.5.2.3). Catalysed by carbamoyl-phosphate synthase / aspartate carbamoyltransferase / dihydroorotase: cad.
- IMP => N6-(1,2-Dicarboxyethyl)-AMP. GTP + IMP + L-Aspartate <=> GDP + Orthophosphate + N6-(1,2-Dicarboxyethyl)-AMP (R01135, EC 6.3.4.4). Catalysed by adenylosuccinate synthase: adssl (306761815), adss2 (306762541), adss1 (306772930).
- L-Methionine => S-Adenosyl-L-methionine. Orthophosphate + Diphosphate + S-Adenosyl-L-methionine <=> ATP + L-Methionine + H2O (R00177, EC 2.5.1.6). Catalysed by S-adenosylmethionine synthetase: mat2b (306761839), mat1a (306762426), mat2ab (306764615), mat2aa (306768255), mat2al (306768676), LOC306771837 (306771837).
- THF-polyglutamate => Tetrahydrofolate. THF-polyglutamate + (n-1) H2O <=> Tetrahydrofolate + (n-1) L-Glutamate (R04242, EC 3.4.19.9). Catalysed by gamma-glutamyl hydrolase: LOC306756737 (306756737), LOC306764452 (306764452).

The pathway described above: Biosynthesis of cofactors - Telmatherina bonti
KEGG pathway tbt01240
Class: Pathway map

Modules complete in this genome:
- Adenine ribonucleotide biosynthesis, IMP => ADP,ATP (M00049)
- NAD biosynthesis, tryptophan => quinolinate => NAD (M00912)
